Aminoacyl-tRNA biosynthesis - Planococcus sp. 11815
KEGG pathway plao00970
Organism: Planococcus sp. 11815 (Prokaryotes > Bacteria > Bacilli > Planococcus)
Genes are placed on KEGG's reference pathway by orthology. The organism may not use every step.
Only part of this genome's gene assignments is listed here.
Class: Genetic Information Processing > Translation

Reactions
- L-Asparagine => L-Asparaginyl-tRNA(Asn). ATP + L-Asparagine + tRNA(Asn) <=> AMP + Diphosphate + L-Asparaginyl-tRNA(Asn) (R03648, EC 6.1.1.22). Catalysed by asparaginyl-tRNA synthetase: asnS (M1Q06_09460).
- L-Asparaginyl-tRNA(Asn) => L-Aspartyl-tRNA(Asn). L-Asparaginyl-tRNA(Asn) + L-Glutamate + Orthophosphate + ADP <=> L-Aspartyl-tRNA(Asn) + L-Glutamine + ATP + H2O (R04212, EC 6.3.5.6). Catalysed by aspartyl-tRNA(Asn)/glutamyl-tRNA(Gln) amidotransferase subunit B: gatB (M1Q06_04960).
- L-Glutamate => L-Glutamyl-tRNA(Gln). ATP + L-Glutamate + tRNA(Gln) <=> AMP + Diphosphate + L-Glutamyl-tRNA(Gln) (R03651, EC 6.1.1.24). Catalysed by nondiscriminating glutamyl-tRNA synthetase: gltX (M1Q06_00520).
- Glutaminyl-tRNA => L-Glutamyl-tRNA(Gln). Glutaminyl-tRNA + L-Glutamate + Orthophosphate + ADP <=> L-Glutamyl-tRNA(Gln) + L-Glutamine + ATP + H2O (R03905, EC 6.3.5.7). Catalysed by aspartyl-tRNA(Asn)/glutamyl-tRNA(Gln) amidotransferase subunit B: gatB.
- Glycine => Glycyl-tRNA(Gly). ATP + Glycine + tRNA(Gly) <=> AMP + Diphosphate + Glycyl-tRNA(Gly) (R03654, EC 6.1.1.14). Catalysed by glycyl-tRNA synthetase: M1Q06_07715.
- L-Glutamate => L-Glutamyl-tRNA(Glu). tRNA(Glu) + L-Glutamate + ATP <=> L-Glutamyl-tRNA(Glu) + Diphosphate + AMP (R05578, EC 6.1.1.24). Catalysed by nondiscriminating glutamyl-tRNA synthetase: gltX.

Other genes on the map
- M1Q06_05365: tRNA-His [K14226]
